Luo2022 - iLJ1162-genome-scale metabolic network Shewanella oneidensis MR-1 (matthew169169/aivc), a genome-scale metabolic model of Shewanella oneidensis MR-1: subsystems with one or two reactions
The model file names no subsystems; reactions are grouped by the subsystem or pathway that their identifiers have in BiGG, VMH, KEGG or MetaCyc, so a group may be only a fragment of its pathway.

Biosynthesis of siderophore group nonribosomal peptides
- H2O + Isochorismate → Pyruvate + 2,3-Dihydroxy-2,3-dihydrobenzoate in the cytosol. Isochorismate pyruvate-hydrolase (EC 3.3.2.1), encoded by SO_0762 or SO_4590 or 211586.77.peg.3223.

Citric Acid Cycle
- Citrate ⇌ Isocitrate in the cytosol. citrate hydroxymutase (EC 4.2.1.3), encoded by SO_0432.
- 2-Oxoglutarate + H+ + Lipoamide → CO2 + S-Succinyldihydrolipoamide in the cytosol. 2-oxoglutarate:[dihydrolipoyllysine-residue succinyltransferase]-lipoyllysine 2-oxidoreductase (decarboxylating, acceptor-succinylating) (EC 1.2.4.2), encoded by SO_1930.

Flavone and flavonol biosynthesis
- UDP-apiose + Cosmetin ⇌ UDP + Apiin in the cytosol. UDP apiose apigenin 7 O beta D glucoside 2 O beta D apiofuranosyltransferase (EC 2.4.2.25), encoded by SO_3113.

Amino Acid Metabolism
- H2O + gly-asp-L → Glycine + L-Aspartate in the cytosol. aminopeptidase (EC 3.4.13.18), encoded by SO_1627 or SO_1368 or SO_0959 or SO_1117 or SO_2600 or SO_1059 or SO_1115 or SO_2115 or SO_0876 or SO_2115.
- H2O + gly-glu-L → L-Glutamate + Glycine in the cytosol. methionyl aminopeptidase, encoded by SO_1627 or SO_1368 or SO_1117 or SO_0959 or SO_1059 or SO_2600 or SO_1115 or SO_2115 or SO_0876.

S-adenosyl-L-methionine cycle I
- S-Ribosylhomocysteine → Homocysteine + 4-5-dihydroxy-2-3-pentanedione in the cytosol. S ribosylhomocysteine lyase (EC 4.4.1.21), encoded by SO_1101.

Transport, Mitochondrial
- Succinate [cytosol] + Fumarate [periplasm] ⇌ Succinate [periplasm] + Fumarate [cytosol]. succinate:fumarate antiporter (periplasm), encoded by SO_4417.

superpathway of purines degradation in plants
- H2O + H+ + Guanosine → NH3 + Xanthosine in the cytosol. Guanosine aminohydrolase (EC 3.5.4.15), encoded by SO_2067.

homospermidine biosynthesis
- Putrescine + Spermidine ⇌ 1,3-Propanediamine + Homospermidine in the cytosol. Spermidine putrescine 4 aminobutyltransferase propane 1 3 diamine forming (EC 2.5.1.44, 2.5.1.45), encoded by SO_4056.

glycerol-3-phosphate to cytochrome bo oxidase electron transfer
- Glycerol-3-phosphate + Ubiquinone-8 → Glycerone-phosphate + Ubiquinol-8 in the cytosol. sn glycerol 3 phosphate ubiquinone 8 oxidoreductase (EC 1.1.5.3, 1.1.99.5), encoded by SO_0978.
- Glycerol-3-phosphate + 2-Demethylmenaquinone 8 → Glycerone-phosphate + 2-Demethylmenaquinol 8 in the cytosol. anaerobic glycerol 3 phosphate dehydrogenase (EC 1.1.99.5), encoded by SO_0978.

superpathway of (Kdo)2-lipid A biosynthesis
- D-Arabinose5-phosphate ⇌ D-Ribulose5-phosphate in the cytosol. D arabinose 5 phosphate aldose ketose isomerase (EC 5.3.1.13), encoded by SO_3956.

(aminomethyl)phosphonate degradation
- H2O + PPi → 2 Phosphate + H+ in the cytosol. diphosphate phosphohydrolase (EC 3.6.1.1), encoded by SO_4190.

Chlorocyclohexane and chlorobenzene degradation
- cis-2-Chlorodienelactone ⇌ trans-2-Chlorodienelactone in the cytosol. cis 2 Chloro 4 carboxymethylenebut 2 en 1 4 olide cis trans isomerase (EC 5.2.1.10), encoded by SO_1671.

kievitone detoxification
- H2O + Kievitone → Kievitone hydrate in the cytosol. Kievitone-hydrate hydro-lyase (EC 4.2.1.95), encoded by SO_0432.

Alternate Carbon and Nitrogen source, Dipeptide Metabolism
- H2O + Gly-Phe → Glycine + L-Phenylalanine in the cytosol. Gly-Phe aminopeptidase (EC 3.4.11.2), encoded by SO_1627 or SO_1368 or SO_0959 or SO_1117 or SO_2600 or SO_1059 or SO_1115 or SO_2115 or SO_0876 or SO_2115.

Tropane, piperidine and pyridine alkaloid biosynthesis
- 2 Putrescine → NH3 + Homospermidine in the cytosol. Putrescine:putrescine 4-aminobutyltransferase (ammonia-forming) (EC 2.5.1.44), encoded by SO_4056.

Phosphonate and phosphinate metabolism
- CTP + Ciliatine → PPi + H+ + CMPciliatine in the cytosol. CTP:ethanolamine-phosphate cytidylyltransferase (EC 2.7.7.14), encoded by SO_1171.
- H2O2 + Ciliatine → Phosphate + H+ + Aminoethanol in the cytosol. rxn02962 (EC 4.99.1.-), encoded by SO_3108.

anaerobic aromatic compound degradation (Thauera aromatica)
- H2O + 6-Oxo-2-hydroxycyclohexane-1-carboxyl-CoA → H+ + 3-Hydroxypimelyl-CoA in the cytosol. rxn03872 (EC 3.1.2.-, 3.7.1.21), encoded by SO_A0160 or SO_2055.

iron reduction and absorption
- NAD + H+ + 2 Fe2+ → NADH + 2 fe3 in the cytosol. Fe2 plus NAD plus oxidoreductase (EC 1.16.1.7), encoded by SO_1158. Closed in the default model.

Ascorbate and aldarate metabolism
- D-Mucic acid → H2O + 5-Dehydro-4-deoxy-D-glucarate in the cytosol. galactarate hydro lyase 5 dehydro 4 deoxy D glucarate forming (EC 4.2.1.42), encoded by SO_4686 or SO_3167 or SO_3188.

Fatty Acid Metabolism
- H2O + phosphatidylethanolamine dioctadecanoyl → H+ + ocdca + 2-Acyl-sn-glycero-3-phosphoethanolamine (n-C18:0) in the cytosol. Phospholipase A1 (phosphatidylethanolamine, n-C18:0) (periplasm) (EC 3.1.1.32), encoded by 211586.77.peg.3526.
- 7 H2O + ATP + 7 NAD + 8 CoA + 7 FAD + Palmitate → 7 NADH + PPi + AMP + 8 Acetyl-CoA + 8 H+ + 7 FADH2 in the cytosol. Fatty acid oxidation (n-C16:0), no gene assigned. Closed in the default model.

pyruvate fermentation to opines
- H2O + NAD + beta-Alanopine ⇌ NADH + Pyruvate + H+ + beta-Alanine in the cytosol. N D 1 carboxyethyl beta alanine NAD plus oxidoreductase beta alanine forming (EC 1.5.1.26), encoded by SO_3646.

Carbon fixation pathways in prokaryotes
- (3S)-Citryl-CoA → Acetyl-CoA + Oxaloacetate in the cytosol. 3S citryl CoA oxaloacetate lyase acetyl CoA forming (EC 4.1.3.34), encoded by SO_2615.
- Fumarate + FADH2 → FAD + Succinate in the cytosol. Succinate:(acceptor) oxidoreductase (EC 1.3.5.1), encoded by SO_1927 or ((SO_0399 or SO_1929) and unknown gene and (SO_1928 or SO_0398)) or SO_1421 or SO_4620 or SO_0970 or 211586.77.peg.3619.

Nucleotides and nucleic acids
- NAD + TTP → NADP + H+ + dTDP in the cytosol. NAD kinase (dTTP) (EC 2.7.1.23), encoded by SO_1523.

Steroid biosynthesis
- S-Adenosyl-L-methionine + Cycloartenol ⇌ S-Adenosyl-homocysteine + H+ + 24-Methylenecycloartanol in the cytosol. rxn07312 (EC 2.1.1.41), encoded by SO_1335.
- S-Adenosyl-L-methionine + Zymosterol ⇌ S-Adenosyl-homocysteine + H+ + Fecosterol in the cytosol. S-Adenosyl-L-methionine:zymosterol C-methyltransferase (EC 2.1.1.41), encoded by SO_1335.

Cyanoamino acid metabolism
- H2O + gamma-Glutamyl-beta-cyanoalanine → L-Glutamate + L-3-Cyanoalanine in the cytosol. (5-Glutamyl)-peptide:amino-acid 5-glutamyltransferase (EC 2.3.2.2), encoded by SO_1952 or SO_0741.
- (Z)-Phenylacetaldehyde oxime ⇌ H2O + Benzyl cyanide in the cytosol. (Z)-phenylacetaldehyde-oxime hydro-lyase (EC 4.99.1.7), encoded by SO_3916.

Sphingolipid metabolism
- H2O + Sphingomyelin → H+ + Ceramide + Phosphocholine in the cytosol. Sphingomyelin cholinephosphohydrolase (EC 3.1.4.12), encoded by SO_3565.

citrate lyase activation
- ATP + Dephospho-CoA ⇌ Adenine + 2'-(5''-triphosphoribosyl)-3'-dephospho-CoA in the cytosol. ATP 3 dephospho CoA 5 triphosphoribosyltransferase (EC 2.4.2.52), encoded by SO_2759.

Teichoic acid biosynthesis
- Isopentenyldiphosphate + all-trans-Hexaprenyl diphosphate → PPi + H+ + all-trans-Heptaprenyl diphosphate in the cytosol. trans-hexaprenyltranstransferase (EC 2.5.1.-), encoded by SO_1526 or SO_3653 or SO_2436.

superpathway of phospholipid biosynthesis I (bacteria)
- Glycerol-3-phosphate + strcoa → CoA + 1-octadecanoyl-sn-glycerol 3-phosphate in the cytosol. acyl CoA sn glycerol 3 phosphate 1 O acyltransferase (EC 2.3.1.15), encoded by SO_4602 or (SO_1290 and SO_2779).

Clavulanic acid biosynthesis
- L-Arginine + Glyceraldehyde3-phosphate ⇌ Phosphate + H+ + L-N2-(2-Carboxyethyl)arginine in the cytosol. rxn03762 (EC 2.5.1.66), encoded by SO_3948.

Peptidoglycan Metabolism
- ATP + NH3 + Undecaprenyl-diphospho-N-acetylmuramoyl-(N-acetylglucosamine)-L-alanyl-D-glutamyl-L-lysyl-D-alanyl-D-alanine → ADP + Phosphate + H+ + Undecaprenyl-diphospho-N-acetylmuramoyl-(N-acetylglucosamine)-L-alanyl-D-glutaminyl-L-lysyl-D-alanyl-D-alanine in the cytosol. Undecaprenyl-diphospho-N-acetylmuramoyl-(N-acetylglucosamine)- (EC 6.3.1.2), encoded by SO_4410.
- Undecaprenyl-diphospho-N-acetylmuramoyl--N-acetylglucosamine-L-ala-D-glu-meso-2-6-diaminopimeloyl-D-ala-D-ala → Bactoprenyl diphosphate + PeptidoglycansubunitofEscherichiacoli in the cytosol. Peptidoglycan subunit synthesis, no gene assigned.

Purine and Pyrimidine Biosynthesis
- H+ + dATP + GMP → GDP + dADP in the cytosol. guanylate kinase (GMP:dATP) (EC 2.7.4.8), encoded by SO_0361.
- H2O + 3',5'-Cyclic CMP → CMP + H+ in the cytosol. 3',5'-cyclic-nucleotide phosphodiesterase, no gene assigned.

Indole alkaloid biosynthesis
- S-Adenosyl-L-methionine + 16-Methoxy-2,3-dihydro-3-hydroxytabersonine ⇌ S-Adenosyl-homocysteine + H+ + Deacetoxyvindoline in the cytosol. S Adenosyl L methionine 16 methoxy 2 3 dihydro 3 hydroxytabersonine N methyltransferase (EC 2.1.1.99), encoded by SO_0870.

D-Arginine and D-ornithine metabolism
- Ornithine ⇌ D-Ornithine in the cytosol. ornithine racemase (EC 5.1.1.10, 5.1.1.12, 5.1.1.9), encoded by SO_3088 or SO_0021.
- L-Arginine ⇌ D-Arginine in the cytosol. arginine racemase (EC 5.1.1.9), encoded by SO_0021 or SO_3088.

superoxide radicals degradation
- 2 H+ + 2 O2- → O2 + H2O2 in the cytosol. Superoxide:superoxide oxidoreductase (EC 1.15.1.1), encoded by SO_2881.

Transport, chloroplast
- L-Serine [periplasm] + H+ [periplasm] → L-Serine [cytosol] + H+ [cytosol]. SERt2 (EC 2.A.42.-.-), encoded by SO_0919.
- L-Serine [periplasm] + Na+ [periplasm] → L-Serine [cytosol] + Na+ [cytosol]. L-serine via sodium symport (periplasm), encoded by SO_3122.

Polycyclic aromatic hydrocarbon degradation
- H2O + NAD + 1-Hydroxy-2-naphthaldehyde → NADH + 2 H+ + 1-Hydroxy-2-naphthoate in the cytosol. rxn03921 (EC 1.2.1.-), encoded by SO_3070.
- H2O + NAD + o-Formylbenzoic acid ⇌ NADH + 2 H+ + Phthalate in the cytosol. 2 formylbenzoate NAD plus oxidoreductase (EC 1.2.1.78), encoded by SO_3070.

Oxidoreduction of electron transfer metabolites
- NADH [cytosol] + 5 H+ [cytosol] + Ubiquinone-8 [cytosol] → NAD [cytosol] + 4 H+ [periplasm] + Ubiquinol-8 [cytosol]. NADH dehydrogenase (ubiquinone-8 & 3.5 protons) (EC 1.6.5.3), encoded by SO_1019 and SO_1016 and SO_1015 and SO_1017 and SO_1018 and SO_1012 and SO_1021 and SO_1009 and SO_1013 and SO_1014 and SO_1019 and SO_1010 and SO_1020 and SO_1011.

rubber biosynthesis
- Isopentenyldiphosphate + Farnesyldiphosphate → PPi + H+ + trans,trans,cis-Geranylgeranyl diphosphate in the cytosol. Farnesyl diphosphate Isopentenyl diphosphate farnesyl cistransferase (EC 2.5.1.-), encoded by SO_1633 or SO_2436.

Lipid A-core biosynthesis (E. coli K-12)
- kdo2-lipid a + ADP-L-glycero-D-manno-heptose → ADP + heptosyl-kdo2-lipidA in the cytosol. heptosyltransferase I (LPS core synthesis) (EC 2.4.-.-), encoded by SO_4678.
- ADP-L-glycero-D-manno-heptose + heptosyl-kdo2-lipidA → ADP + heptosyl-heptosyl-kdo2-lipidA in the cytosol. heptosyltransferase II (LPS core synthesis) (EC 2.-.-.-), encoded by SO_4678.

sophoraflavanone G biosynthesis
- DMAPP + Leachianone G ⇌ PPi + H+ + Sophoraflavanone G in the cytosol. dimethylallyl-diphosphate:leachianone-G 2''-dimethylallyltransferase (EC 2.5.1.71), encoded by SO_0602.
- DMAPP + Naringenin ⇌ PPi + H+ + Flavaprenin in the cytosol. dimethylallyl-diphosphate:naringenin 8-dimethylallyltransferase (EC 2.5.1.70), encoded by SO_1910.

Fatty acid activation
- ATP + CoA + hexadecenoate → PPi + AMP + Hexadecenoyl-CoA in the cytosol. fatty-acid--CoA ligase (hexadecenoate), peroxisomal, encoded by SO_0355 or SO_1971 or SO_2581 or 211586.77.peg.4609 or SO_3664 or SO_0075.
- ATP + CoA + octadecenoate → PPi + AMP + Octadecenoyl-CoA in the cytosol. fatty-acid--CoA ligase (octadecenoate), encoded by SO_2581 or SO_0075 or 211586.77.peg.4609 or SO_3664 or SO_0355 or SO_1971.

formaldehyde oxidation II (glutathione-dependent)
- NADPH + H+ + S-Formylglutathione → NADP + S-(Hydroxymethyl)glutathione in the cytosol. S-(hydroxymethyl)glutathione:NADP+ oxidoreductase (EC 1.1.1.284), encoded by SO_2054 or SO_A0161.

heterolactic fermentation
- NAD + 6-Phospho-D-gluconate → NADH + CO2 + D-Ribulose5-phosphate in the cytosol. rxn11040 (EC 1.1.1.343, 1.1.1.44), encoded by SO_1902.

superpathway of phospholipid biosynthesis II (plants)
- CTP + N-Methylethanolamine phosphate → PPi + CDP-N-methylethanolamine in the cytosol. CTP:N-methylethanolamine-phosphate cytidylyltransferase (EC 2.7.7.57), encoded by SO_3438.

ATP biosynthesis
- ADP [cytosol] + Phosphate [cytosol] + 4 H+ [periplasm] ⇌ H2O [cytosol] + ATP [cytosol] + 3 H+ [cytosol]. F1 ATPase (EC 3.6.3.14), encoded by SO_4748 and SO_4751 and SO_4746 and SO_4750 and SO_4752 and SO_4749 and SO_4753 and SO_4747 and SO_3225 and SO_4754.

adenosylcobalamin biosynthesis II (aerobic)
- S-Adenosyl-L-methionine + UroporphyrinogenIII ⇌ S-Adenosyl-homocysteine + H+ + Precorrin 1 in the cytosol. S-adenosyl-L-methionine:uroporphyrinogen-III C-methyltransferase (EC 2.1.1.107), encoded by SO_4315 or SO_3728.
- S-Adenosyl-L-methionine + Precorrin 1 ⇌ S-Adenosyl-homocysteine + Precorrin 2 in the cytosol. S-adenosyl-L-methionine:precorrin-1 C-methyltransferase (EC 2.1.1.107), encoded by SO_3728 or SO_4315.

D-Alanine metabolism
- L-Alanine ⇌ D-Alanine in the cytosol. alanine racemase (EC 5.1.1.1), encoded by SO_3916.
- ATP + 2 D-Alanine → ADP + Phosphate + H+ + Ala-Ala in the cytosol. D-AlanineD-Alanine ligase (ADP-forming) (EC 6.3.2.4), encoded by SO_2217.

L-leucine degradation I
- NAD + CoA + 4MOP → NADH + CO2 + Isovaleryl-CoA in the cytosol. 4 methyl 2 oxopentanoate NAD plus oxidoreductase CoA mehtylpropanoylating (EC 1.2.1.25), encoded by SO_2339 and SO_2340 and SO_2341 and SO_0426.

Penicillin and cephalosporin biosynthesis
- H2O + Isopenicillin N + Acyl-CoA ⇌ CoA + H+ + L-2-Aminoadipate + Penam in the cytosol. Acyl-CoA:isopenicillin N N-acyltransferase (EC 2.3.1.164), no gene assigned.
- H2O + Penam → H+ + Penicilloic acid in the cytosol. Penicillin hydrolase (EC 3.5.2.6), encoded by SO_0914 or SO_0837 or SO_2388.

Caprolactam degradation
- H2O + O2 + Cyclohexanamine → NH3 + H2O2 + Cyclohexanone in the cytosol. Cyclohexylamine:oxygen oxidoreductase (deaminating) (EC 1.4.3.12), encoded by SO_1341.

aerobic respiration I (cytochrome c)
- NADH + H+ + Ubiquinone-8 → NAD + Ubiquinol-8 in the cytosol. dihydronicotinamide adenine dinucleotide coenzyme Q reductase (EC 1.6.5.2, 1.6.5.3, 1.6.5.9), encoded by SO_3517.
- Succinate + Ubiquinone-8 → Fumarate + Ubiquinol-8 in the cytosol. fumarate reductase complex ie FRD involved in anaerobic respiration repressed in aerobic respiration (EC 1.3.5.1, 1.3.99.1), encoded by SO_1928 or SO_0398 or (unknown gene and (SO_1421 or SO_0970 or SO_4620) and SO_1929 and SO_4778 and SO_1927 and SO_1928) or ((SO_1929 or SO_0399) and (SO_0398 or SO_1928)).

Synthesis and degradation of ketone bodies
- HMG-CoA ⇌ Acetyl-CoA + Acetoacetate in the cytosol. S 3 hydroxy 3 methylglutaryl CoA acetoacetate lyase acetyl CoA forming (EC 4.1.3.4), encoded by SO_1893.
- Succinyl-CoA + Acetoacetate ⇌ Succinate + Acetoacetyl-CoA in the cytosol. succinyl CoA acetoacetate CoA transferase (EC 2.8.3.5), encoded by SO_1891 and SO_1892.

Toluene degradation
- NAD + (Hydroxymethylphenyl)succinyl-CoA ⇌ NADH + H+ + Benzoylsuccinyl-CoA in the cytosol. (3S)-3-Hydroxyacyl-CoA:NAD+ oxidoreductase (EC 1.1.1.35), encoded by SO_0021 or SO_3088.

ophiobolin F biosynthesis
- Isopentenyldiphosphate + Geranylgeranyl diphosphate → PPi + H+ + pendp in the cytosol. geranylgeranyl diphosphate isopentenyl diphosphate transtransferase (EC 2.5.1.81), encoded by SO_1526 or SO_3653.

Quinone Biosynthesis
- Isopentenyldiphosphate + pendp → PPi + H+ + all-trans-Hexaprenyl diphosphate in the cytosol. PPTT (EC 2.5.1.-), encoded by SO_3653 or SO_1526 or SO_2436.

Selenocompound metabolism
- H2O + ATP + Selenide → Phosphate + AMP + H+ + Selenophosphate in the cytosol. ATP:selenide, water phosphotransferase (EC 2.7.9.3), encoded by SO_0196.
- 3 H2O + 3 NADP + Selenide ⇌ 3 NADPH + 4 H+ + Selenite in the cytosol. Hydrogen selenide:NADP+ oxidoreductase (EC 1.8.1.-, 1.8.1.9), encoded by SO_0956.

Metabolism of xenobiotics by cytochrome P450
- NADH + H+ + Chloral hydrate ⇌ H2O + NAD + Trichloroethanol in the cytosol. Trichloroethanol:NAD+ oxidoreductase (EC 1.1.1.1), encoded by SO_2136 or SO_A0164 or SO_2477 or SO_1490.

Glycosphingolipid biosynthesis - ganglio series
- CMP-N-acetylneuraminate + GM3 ⇌ CMP + H+ + GD3 in the cytosol. CMP N acetylneuraminate alpha N acetylneuraminyl 2 3 beta D galactoside alpha 2 8 N acetylneuraminyltransferase (EC 2.4.99.8), encoded by SO_1526.

Central Metabolism
- ATP + H+ + DPG → ADP + Phosphate + cDPG in the cytosol. cyclic 2,3-diphosphoglycerate synthase (EC 4.6.1.-), encoded by SO_3437.

pyruvate fermentation to hexanol (engineered)
- NADH + H+ + (2E)-Hexenoyl-CoA → NAD + Hexanoyl-CoA in the cytosol. trans 2 hexenoyl CoA reductase NAD plus (EC 1.3.1.44), encoded by SO_2536 or SO_1800.

Zeatin biosynthesis
- ATP + DMAPP → PPi + H+ + Isopentenyl-ATP in the cytosol. 2-Isopentenyl-diphosphate:ATP delta2-isopentenyltransferase (EC 2.5.1.-, 2.5.1.112), encoded by SO_1198.
- ADP + DMAPP ⇌ PPi + H+ + Isopentenyl-ADP in the cytosol. 2-Isopentenyl-diphosphate:ADP delta2-isopentenyltransferase (EC 2.5.1.-, 2.5.1.112), encoded by SO_1198.

long-chain fatty acid activation
- ATP + CoA + ocdca → PPi + AMP + H+ + strcoa in the cytosol. acyl coenzyme A ligase (EC 6.2.1.3), encoded by SO_2581 or SO_0075 or SO_3664 or 211586.77.peg.4609 or SO_0355 or SO_1971.
- ATP + CoA + Myristic acid → PPi + AMP + H+ + Myristoyl-CoA in the cytosol. acyl coenzyme A ligase (EC 6.2.1.3), encoded by SO_2581 or SO_0075 or SO_3664 or 211586.77.peg.4609 or SO_0355 or SO_1971.

Methionine and cysteine metabolism
- Succinate + H+ + Cystathionine ⇌ L-Cysteine + O-Succinyl-L-homoserine in the cytosol. O-Succinyl-L-homoserine succinate-lyase (adding cysteine) (EC 2.5.1.48), encoded by SO_4056.

L-lysine biosynthesis V
- NADPH + H+ + N2-Acetyl-L-aminoadipyl-delta-phosphate → NADP + Phosphate + N2-Acetyl-L-aminoadipate semialdehyde in the cytosol. rxn04658 (EC 1.2.1.-), encoded by SO_3070.

L-valine degradation I
- FADH2 + Methacrylyl-CoA → FAD + Isobutyryl-CoA in the cytosol. isobutyryl CoA dehydrogenase (EC 1.3.99.3), encoded by SO_1679.

Sesquiterpenoid and triterpenoid biosynthesis
- Farnesyldiphosphate ⇌ PPi + H+ + alpha-Farnesene in the cytosol. 2E 6E farnesyl diphosphate lyase 3E 6E alpha farnesene forming (EC 4.2.3.46), encoded by SO_3079.

Atrazine degradation
- H2O + Biuret → NH3 + Allophanate in the cytosol. biuret amidohydrolase (EC 3.5.1.84), encoded by SO_1062 or SO_0032 or SO_2530.

superpathway of cytosolic glycolysis (plants), pyruvate dehydrogenase and TCA cycle
- NAD + CoA + 2-Oxoglutarate → NADH + CO2 + Succinyl-CoA in the cytosol. 2 Oxoglutarate dehydrogenase complex (EC 2.3.1.61), encoded by SO_1930 or SO_1931.

Styrene degradation
- H2O + Acrylamide → NH3 + Acrylate in the cytosol. AMID5 (EC 3.5.1.4), encoded by SO_4092.

Nucleotide Metabolism
- AMP + H+ + Triphosphate ⇌ ADP + PPi in the cytosol. adenylate kinase (Inorganic triphosphate) (EC 2.7.4.3), encoded by SO_2018.

arsenic detoxification (mammals)
- Arsenite [cytosol] ⇌ Arsenite [periplasm]. arsenite transporter via uniport, encoded by SO_0534.

superpathway of histidine, purine, and pyrimidine biosynthesis
- S-Dihydroorotate + Ubiquinone-8 → Orotate + Ubiquinol-8 in the cytosol. S dihydroorotate quinone oxidoreductase (EC 1.3.3.1, 1.3.5.2), encoded by SO_2592.

Respiratory chain
- NADP + H+ + 2 Reducedferredoxin ⇌ NADPH + 2 Oxidizedferredoxin in the cytosol. Ferredoxin:NADP+ oxidoreductase (EC 1.18.1.2), encoded by SO_0747.

L-cysteine degradation III
- HCN + Mercaptopyruvate → Pyruvate + H+ + Thiocyanate in the cytosol. 3-mercaptopyruvate:cyanide sulfurtransferase (EC 2.8.1.2), encoded by SO_2740 or SO_1261.

superpathway of purine nucleotides de novo biosynthesis II
- ATP + Formate + GAR → ADP + Phosphate + H+ + N-Formyl-GAR in the cytosol. glycinamide ribonucleotide transformylase (EC 2.1.2.-), encoded by SO_3613.

pentose phosphate pathway (oxidative branch) I
- NADP + D-glucose-6-phosphate → NADPH + H+ + 6-phospho-D-glucono-1-5-lactone in the cytosol. D glucose 6 phosphate NADP plus 1 oxidoreductase (EC 1.1.1.49), encoded by SO_2489.

2'-deoxymugineic acid phytosiderophore biosynthesis
- 3 S-Adenosyl-L-methionine ⇌ 4 H+ + 3 5-Methylthioadenosine + Nicotianamine in the cytosol. S adenosyl L methionine S adenosyl L methionine 3 amino 3 carboxypropyltransferase (EC 2.5.1.43), encoded by SO_2903.

superpathway of methylglyoxal degradation
- D-Lactate + Ubiquinone-8 → Pyruvate + Ubiquinol-8 in the cytosol. D-lactate dehydrogenase (EC 1.1.-.-, 1.1.2.4, 1.1.5.-), encoded by SO_1521.

pyruvate fermentation to acetate and lactate I
- NAD + CoA + Pyruvate → NADH + CO2 + Acetyl-CoA in the cytosol. pyruvate:NAD+ 2-oxidoreductase (CoA-acetylating) (EC 2.3.1.12), encoded by (SO_2339 and SO_2340 and SO_0424) or SO_0426 or SO_2341.

Alanine and Aspartate Metabolism
- L-Aspartate + methylmenaquinone 7 → Iminoaspartate + methymenaquinol 7 in the cytosol. L-aspartate oxidase, encoded by SO_1341.

Cell Wall/Membrane/Envelope Metabolism
- H2O + 1,2-diacyl-sn-glycerol 3-phosphate → Phosphate + 1,2-Diacyl-sn-glycerol in the cytosol. Phosphatidate phosphatase, no gene assigned.

L-lysine biosynthesis I
- Pyruvate + L-Aspartate4-semialdehyde → 2 H2O + H+ + Dihydrodipicolinate in the cytosol. L-Aspartate-4-semialdehyde hydro-lyase (adding pyruvate and (EC 4.2.1.52), encoded by SO_1879.

penicillin breakdown
- H2O + H+ + Penicillin G → PACT + 6-Aminopenicillanate in the cytosol. Penicillin amidohydrolase (EC 3.5.1.11), no gene assigned.

D-sorbitol biosynthesis I
- H2O + Sorbitol 6-phosphate → Phosphate + Sorbitol in the cytosol. Sorbitol-6-phosphate phosphohydrolase (EC 3.1.3.50), encoded by SO_0431.

S-methyl-5-thio-alpha-D-ribose 1-phosphate degradation II
- MTTL + O-Acetyl-L-homoserine → Acetate + L-Methionine + H+ in the cytosol. O-acetyl-L-homoserine:methanethiol 3-amino-3-carboxypropyltransferase (EC 2.5.1.49), encoded by SO_1095.

Amino acids and related molecules
- MTTL + O-Succinyl-L-homoserine ⇌ Succinate + L-Methionine + H+ in the cytosol. O-succinylhomoserine lyase (methanethiol) (EC 4.2.99.9), encoded by SO_4056 or SO_1812.

L-methionine degradation II
- L-Methionine → MTTL + 2-Aminobut-2-enoate in the cytosol. L-methionine methanethiol-lyase (EC 4.4.1.11), encoded by SO_1812 or SO_1095 or SO_4056.

sporopollenin precursors biosynthesis
- H2O + Lauroyl-CoA → CoA + H+ + ddca in the cytosol. fatty-acid-CoA thioesterase (dodecanoate) (EC 3.1.2.2), encoded by SO_2928.

Methionine Metabolism
- S-Adenosyl-L-methionine + Cytosine → S-Adenosyl-homocysteine + H+ + 5-Methylcytosine in the cytosol. cytosine 5-methyltransferase (EC 2.1.1.37), encoded by SO_3006.

acetyl-CoA fermentation to butanoate II
- NADPH + H+ + Acetoacetyl-CoA → NADP + 3-Hydroxybutanoyl-CoA in the cytosol. (S)-3-Hydroxybutanoyl-CoA:NADP+ oxidoreductase (EC 1.1.1.157, 1.1.1.36), encoded by SO_3263.

Murein Biosynthesis
- D-Alanine + two disacharide linked murein units, tetrapeptide corsslinked tetrapeptide (A2pm->D-ala) (middle of chain) → H2O + two disacharide linked murein units, pentapeptide crosslinked tetrapeptide (A2pm->D-ala) (middle of chain) in the cytosol. murein D,D-carboxypeptidase (murein5px4p) (periplasm) (EC 3.4.16.4), encoded by SO_0280 or SO_4225 or SO_1168 or SO_1164.
- D-Alanine + three disacharide linked murein units (tetrapeptide crosslinked tetrapeptide (A2pm->D-ala) & tetrapeptide corsslinked tetrapeptide (A2pm->D-ala)) (middle of chain) → H2O + three disacharide linked murein units (pentapeptide crosslinked tetrapeptide (A2pm->D-ala) tetrapeptide corsslinked tetrapeptide (A2pm->D-ala)) (middle of chain) in the cytosol. murein D,D-carboxypeptidase (murein5px4px4p) (periplasm) (EC 3.4.16.4), encoded by SO_0280 or SO_4225 or SO_1168 or SO_1164.

rutin degradation
- O2 + H+ + Quercetin ⇌ CO + 2-Protocatechoylphloroglucinolcarboxylate in the cytosol. quercetin:oxygen 2,3-oxidoreductase (decyclizing) (EC 1.13.11.24), encoded by SO_0895.

Nucleotide Salvage Pathway
- H2O + GTP → H+ + Guanosine + Triphosphate in the cytosol. Nucleoside triphosphate tripolyhydrolase (EC 3.1.5.1), encoded by SO_2485.

Anaplerotic Reactions
- H2O + Triphosphate → Phosphate + PPi + H+ in the cytosol. Triphosphate phosphohydrolase (EC 3.6.1.25), encoded by SO_3769.

L-arginine degradation VIII (arginine oxidase pathway)
- H2O + O2 + L-Arginine → NH3 + H2O2 + 2-Oxoarginine in the cytosol. rxn00398 (EC 1.4.3.-, 1.4.3.2), encoded by SO_1274.

Gluconeogenesis
- Pyruvate + H+ + Lipoamide → CO2 + S-Acetyldihydrolipoamide in the cytosol. pyruvate:[dihydrolipoyllysine-residue acetyltransferase]-lipoyllysine 2-oxidoreductase (decarboxylating, acceptor-acetylating) (EC 1.2.4.1), encoded by SO_2339 and SO_2340 and SO_0424.

Transport, Outer Membrane
- Cu2+ [cytosol] + H+ [periplasm] ⇌ Cu2+ [periplasm] + H+ [cytosol]. copper transport out via proton antiport, encoded by SO_3492 or SO_4692 or SO_4598 or SO_0444 or SO_0520 or SO_4021 or SO_1882 or SO_2295.

bis(tungstenpterin) cofactor biosynthesis
- H2O [cytosol] + ATP [cytosol] + tungstate [periplasm] → ADP [cytosol] + Phosphate [cytosol] + H+ [cytosol] + tungstate [cytosol]. tungstate transport via ABC system (periplasm) (EC 3.6.3.55), encoded by SO_4719 and SO_4720 and SO_4721.

Transport, Vacuolar
- H+ [periplasm] + L-Histidine [cytosol] → H+ [cytosol] + L-Histidine [periplasm]. L-histidine transport in via proton antiport (vacuolar), encoded by SO_2757.

molybdenum cofactor biosynthesis
- H2O [cytosol] + ATP [cytosol] + Molybdate [periplasm] → ADP [cytosol] + Phosphate [cytosol] + H+ [cytosol] + Molybdate [cytosol]. molybdate transport via ABC system (EC 3.6.3.29, 3.A.1.8.-), encoded by SO_3863 and SO_3864 and SO_3865.

ATP-driven transport
- H2O [cytosol] + ATP [cytosol] + L-Arginine [periplasm] → ADP [cytosol] + Phosphate [cytosol] + L-Arginine [cytosol] + H+ [cytosol]. ATP phosphohydrolase (polar-amino-acid-importing) (EC 3.6.3.21, 3.A.1.3.-), encoded by SO_1044 and SO_1043 and SO_1042.

superpathway of pentose and pentitol degradation
- NADPH + H+ + (+)-xylose → NADP + Xylitol in the cytosol. NADPH-dependent D-xylose reductase (EC 1.1.1.307), encoded by SO_0900.

Secondary transporters
- Ca2+ [periplasm] + Na+ [cytosol] → Ca2+ [cytosol] + Na+ [periplasm]. calcium / sodium antiporter (1:1), encoded by SO_0354 or SO_4475.

mixed acid fermentation
- Formate [periplasm] + H+ [cytosol] → CO2 [cytosol] + H2 [periplasm]. Formate-hydrogen lyase, encoded by SO_3922 and SO_3920 and SO_3921.

cannabinoid biosynthesis
- ATP + CoA + Hexanoate → PPi + AMP + H+ + Hexanoyl-CoA in the cytosol. acyl coa transferase (c6:0), encoded by SO_4576.

muropeptide degradation
- H2O + L-alanine-L-glutamate → L-Glutamate + L-Alanine in the cytosol. L-alanyl-gamma-L-glutamate peptidase (EC 3.4.13.18), no gene assigned.

Phosphate and sulfur
- H2O + Trimetaphosphate → H+ + Triphosphate in the cytosol. Trimetaphosphate hydrolase (EC 3.6.1.2), no gene assigned.

2PG transport
- H+ [periplasm] + 2-Phospho-D-glycerate [periplasm] → H+ [cytosol] + 2-Phospho-D-glycerate [cytosol]. D-Glycerate 2-phosphate transport in/out via proton symport, no gene assigned.

3PG transport
- H+ [periplasm] + 3-Phosphoglycerate [periplasm] → H+ [cytosol] + 3-Phosphoglycerate [cytosol]. 3-Phospho-D-glycerate transport in/out via proton symport, no gene assigned.

Threonine and Lysine Metabolism
- H2O + L-Threonine phosphate → Phosphate + L-Threonine in the cytosol. phospho-L-threonine phosphatase (periplasmic), no gene assigned.

Fatty acid synthesis
- 16 NADPH + 15 H+ + Acetoacetyl-ACP + 7 Malonyl-acyl-carrierprotein- ⇌ 8 H2O + 16 NADP + 7 CO2 + 7 ACP + Octadecanoyl-ACP in the cytosol. Fatty acid biosynthesis (n-C18:0), no gene assigned.

Vitamins and Cofactor Biosynthesis
- GTP + Toxopyrimidine ⇌ GDP + H+ + 4-Amino-5-phosphomethyl-2-methylpyrimidine in the cytosol. hydroxymethylpyrimidine kinase (GTP), no gene assigned.